Bacterial chemotaxis - Helicobacter cetorum MIT 99-5656
KEGG pathway hcm02030
Organism: Helicobacter cetorum MIT 99-5656 (Prokaryotes > Bacteria > Campylobacterota > Helicobacter)
Projected from a reference pathway through KEGG orthologs, so not all of it need apply to this organism.
Class: Cellular Processes > Cell motility

[Interactions and regulation (reference wiring, genes placed by orthology)]
HCD_01055 [mcp] group (HCD_01055 [mcp], HCD_04745 [mcp], HCD_03415 [mcp], HCD_03480 [mcp], HCD_03545 [mcp], HCD_05470 [mcp]) activates the complex of HCD_02700 [cheW] + HCD_02695 [cheA].
HCD_02695 [cheA] activates HCD_06330 [cheY] and HCD_05365 [cheV]/HCD_02690 [cheV]/HCD_00170 [cheV] by phosphorylation.
HCD_06330 [cheY] acts indirectly on the complex of HCD_01335 [fliN]/HCD_06115 [fliN] + fliM + fliG.
The complex of HCD_01335 [fliN]/HCD_06115 [fliN] + fliM + fliG acts indirectly on the complex of HCD_05810 [motA] + motB.
HCD_01335 [fliN]/HCD_06115 [fliN] inhibits HCD_06330 [cheY] by dephosphorylation.
Dipeptide activates HCD_07185 [dppA].

[Genes]
HCD_01055: MCP-domain-containing signal transduction protein [K03406]
HCD_04745: methyl-accepting chemotaxis sensory transducer [K03406]
HCD_03415: methyl-accepting chemotaxis protein tlpB [K03406]
HCD_03480: hypothetical protein [K03406]
HCD_03545: methyl-accepting chemotaxis protein [K03406]
HCD_05470: methyl-accepting chemotaxis protein tlpB [K03406]
HCD_07185: peptide ABC transporter substrate-binding protein [K12368]
HCD_02695: auto phosphorylating histidine kinase [K03407; EC 2.7.13.3]
HCD_02700: purine-binding chemotaxis protein CheW [K03408]
HCD_06330: response regulator [K03413]
HCD_05365: chemotaxis protein [K03415]
HCD_02690: putative chemotaxis protein [K03415]
HCD_00170: chemotaxis protein [K03415]
fliG (HCD_02075): flagellar motor switch protein G [K02410]
fliM (HCD_06120): flagellar motor switch protein FliM [K02416]
HCD_01335: flagellar motor switch protein [K02417]
HCD_06115: flagellar motor switch protein FliY [K02417]
HCD_05810: flagellar motor protein MotA [K02556]
motB (HCD_05805): flagellar motor protein MotB [K02557]
